Biosynthesis of unsaturated fatty acids in Taylorella asinigenitalis 14/45
Subsystem of Path2Models BMID000000142579, a genome-scale metabolic model of Taylorella asinigenitalis 14/45. It holds 5 reactions and 4 genes.
The model assigns no subsystems; reactions are grouped by the KEGG pathway of their KEGG reaction, so a group may be only a fragment of its pathway. Arrows are two-way because the pipeline did not curate directions.

reaction | equation | compartment | EC | gene rule | PMID
R07765 | H(+) + NADH(2-) + (2E)-Octadecenoyl-[acp] ⇌ Octadecanoyl-[acyl-carrier protein] + NAD(+) | intracellular | 1.3.1.93 | KUM_1308 | -
R07764 | H2O + (2E)-Octadecenoyl-[acp] ⇌ 3-Hydroxyoctadecanoyl-[acp] | intracellular | 4.2.1.134 | KUM_0093 | -
R07763 | H(+) + 3-Oxostearoyl-[acp] + NADPH ⇌ 3-Hydroxyoctadecanoyl-[acp] + NADP(+) | intracellular | 1.1.1.100 | KUM_0566 | -
R07759 | H(+) + 3-oxooctadecanoyl-CoA(4-) + NADPH ⇌ 3-hydroxyoctadecanoyl-CoA(4-) + NADP(+) | intracellular | 1.1.1.-, 1.1.1.211, 1.1.1.330 | KUM_0566 | -
R07762 | CO(2) + 3-Oxostearoyl-[acp] + holo-[acyl-carrier protein] ⇌ carboxyacetyl-[acyl-carrier protein] + palmitoyl-[acyl-carrier protein] | intracellular | 2.3.1.179, 2.3.1.199, 2.3.1.41 | KUM_0568 | -

Genes: KUM_1308, KUM_0093, KUM_0568, KUM_0566